Pathway: Selenocompound metabolism - Klebsiella pneumoniae subsp. pneumoniae HS11286
KEGG pathway kpm00450
Organism: Klebsiella pneumoniae subsp. pneumoniae HS11286 (Prokaryotes > Bacteria > Enterobacteria > Klebsiella)
Genes are placed on KEGG's reference pathway by orthology. The organism may not use every step.
Class: Metabolism > Metabolism of other amino acids

Reactions:
* L-Selenocysteine => L-Alanine + Hydrogen selenide. L-Selenocysteine + Reduced acceptor <=> Hydrogen selenide + L-Alanine + Acceptor (R03599, EC 4.4.1.16). Catalysed by cysteine desulfurase / selenocysteine lyase: KPHS_31220.
* Hydrogen selenide => Selenophosphoric acid. ATP + Hydrogen selenide + H2O <=> AMP + Selenophosphoric acid + Orthophosphate (R03595, EC 2.7.9.3). Catalysed by selenide, water dikinase: KPHS_21010.
* L-Seryl-tRNA(Sec) + Selenophosphoric acid => L-Selenocysteinyl-tRNA(Sec). L-Seryl-tRNA(Sec) + Selenophosphoric acid <=> L-Selenocysteinyl-tRNA(Sec) + Orthophosphate (R08219, EC 2.9.1.1). Catalysed by L-seryl-tRNA(Ser) seleniumtransferase: KPHS_04840, KPHS_50980.
* Selenate => Adenylyl selenate. ATP + Selenate <=> Diphosphate + Adenylyl selenate (R04929, EC 2.7.7.4). Catalysed by sulfate adenylyltransferase subunit 1: KPHS_41880; sulfate adenylyltransferase subunit 2: KPHS_41890.
* Se-Methyl-L-selenocysteine => Methaneselenol. Se-Methyl-L-selenocysteine + H2O <=> Pyruvate + Ammonia + Methaneselenol (R09366, EC 4.4.1.1). Catalysed by cystathionine gamma-lyase: KPHS_45370.
* L-Selenocysteine => L-Selenocystathionine. O-Phosphorylhomoserine + L-Selenocysteine <=> L-Selenocystathionine + Orthophosphate (R04944, EC 2.5.1.48). Catalysed by cystathionine gamma-synthase: KPHS_00860.
* L-Selenocystathionine => Selenohomocysteine. L-Selenocystathionine + H2O <=> Selenohomocysteine + Ammonia + Pyruvate (R04941, EC 4.4.1.13). Catalysed by cysteine-S-conjugate beta-lyase: KPHS_45550; cysteine-S-conjugate beta-lyase: KPHS_24150.
* Selenohomocysteine => L-Selenomethionine. Selenohomocysteine + 5-Methyltetrahydropteroyltri-L-glutamate <=> L-Selenomethionine + Tetrahydropteroyltri-L-glutamate (R09365, EC 2.1.1.13, 2.1.1.14). Catalysed by 5-methyltetrahydrofolate--homocysteine methyltransferase: KPHS_02330; 5-methyltetrahydropteroyltriglutamate--homocysteine methyltransferase: KPHS_01700, KPHS_31440.
* L-Selenomethionine => Methaneselenol. L-Selenomethionine + H2O <=> Methaneselenol + Ammonia + 2-Oxobutanoate (R04770, EC 4.4.1.1). Catalysed by cystathionine gamma-lyase: KPHS_45370.
* L-Selenomethionine => Selenomethionyl-tRNA(Met). ATP + L-Selenomethionine + tRNA(Met) <=> AMP + Diphosphate + Selenomethionyl-tRNA(Met) (R04773, EC 6.1.1.10). Catalysed by methionyl-tRNA synthetase: KPHS_36230.
* L-Selenocysteine => L-Selenocystathionine. O-Succinyl-L-homoserine + L-Selenocysteine <=> L-Selenocystathionine + Succinate (R04946, EC 2.5.1.48). Catalysed by cystathionine gamma-synthase: KPHS_00860.
* Selenate => Selenite. Selenite + H2O + Ferricytochrome c <=> Selenate + Ferrocytochrome c (R07229, EC 1.97.1.9). Catalysed by Tat-targeted selenate reductase subunit YnfE: KPHS_24920.
* Selenite => Hydrogen selenide. Hydrogen selenide + 3 NADP+ + 3 H2O <=> Selenite + 3 NADPH + 5 H+ (R03596, EC 1.8.1.9). Catalysed by thioredoxin reductase (NADPH): KPHS_17980.
* Methylselenic acid => Methaneselenol. 2 NADPH + 2 H+ + Methylselenic acid <=> 2 NADP+ + 2 H2O + Methaneselenol (R09372, EC 1.8.1.9). Catalysed by thioredoxin reductase (NADPH): KPHS_17980.
